Path2Models BMID000000141351: Glycolysis / Gluconeogenesis
Organism: Aspergillus niger (strain CBS 513.88 / FGSC A1513)
41 reactions and 45 genes.
The model assigns no subsystems; reactions are grouped by the KEGG pathway of their KEGG reaction, so a group may be only a fragment of its pathway. Arrows are two-way because the pipeline did not curate directions.

1. D-fructose-1,6-bisphosphate D-glyceraldehyde-3-phosphate-lyase (glycerone-phosphate-forming), EC 4.1.2.13
   D-fructofuranose 1,6-bisphosphate(4-) ⇌ D-glyceraldehyde 3-phosphate + glycerone phosphate  (intracellular)
   Genes: ANI_1_1038024 or ANI_1_628124

2. D-glyceraldehyde-3-phosphate:NAD+ oxidoreductase (phosphorylating), EC 1.2.1.12, 1.2.1.13, 1.2.1.59
   H(+) + NADH(2-) + 3-phosphonato-D-glyceroyl phosphate(4-) ⇌ D-glyceraldehyde 3-phosphate + NAD(+) + phosphate  (intracellular)
   Genes: ANI_1_256144

3. D-glyceraldehyde-3-phosphate aldose-ketose-isomerase, EC 5.3.1.1
   glycerone phosphate ⇌ D-glyceraldehyde 3-phosphate  (intracellular)
   Genes: ANI_1_392024 or ANI_1_682124

4. D-glyceraldehyde-3-phosphate:NADP+ oxidoreductase (phosphorylating), EC 1.2.1.13, 1.2.1.59
   H(+) + 3-phosphonato-D-glyceroyl phosphate(4-) + NADPH ⇌ NADP(+) + D-glyceraldehyde 3-phosphate + phosphate  (intracellular)
   Genes: ANI_1_256144

5. Acetaldehyde:NADP+ oxidoreductase, EC 1.2.1.3, 1.2.1.4, 1.2.1.5
   H2O + NADP(+) + acetaldehyde ⇌ 2 H(+) + acetate + NADPH  (intracellular)
   Genes: ANI_1_1024074 or ANI_1_226174

6. Acetaldehyde:NAD+ oxidoreductase, EC 1.17.1.4, 1.2.1.18, 1.2.1.19, 1.2.1.21, 1.2.1.22, 1.2.1.24, 1.2.1.28, 1.2.1.3, 1.2.1.31, 1.2.1.32, 1.2.1.36, 1.2.1.39, 1.2.1.41, 1.2.1.46, 1.2.1.47, 1.2.1.48, 1.2.1.5, 1.2.1.69, 1.2.1.8, 1.5.1.12
   H2O + acetaldehyde + NAD(+) ⇌ 2 H(+) + NADH(2-) + acetate  (intracellular)
   Genes: ANI_1_1024074 or ANI_1_226174

7. Acetate:CoA ligase (AMP-forming), EC 6.2.1.1
   diphosphate(3-) + AMP + acetyl-CoA(4-) ⇌ CoA + acetate + ATP  (intracellular)
   Genes: ANI_1_924184

8. Acetate:CoA ligase (ADP-forming), EC 6.2.1.13
   CoA + acetate + ATP ⇌ acetyl-CoA(4-) + ADP + phosphate  (intracellular)
   Genes: ANI_1_924184

9. acetyl-CoA:enzyme N6-(dihydrolipoyl)lysine S-acetyltransferase, EC 2.3.1.12
   dihydrolipoylprotein + acetyl-CoA(4-) ⇌ CoA + [Dihydrolipoyllysine-residue acetyltransferase] S-acetyldihydrolipoyllysine  (intracellular)
   Genes: ANI_1_274064 or ANI_1_1024084 or ANI_1_12014 or ANI_1_1206064 or ANI_1_622094 or ANI_1_852064 or ANI_1_936024

10. R03270, EC 1.2.4.1
   H(+) + [Dihydrolipoyllysine-residue acetyltransferase] S-acetyldihydrolipoyllysine + Thiamine diphosphate ⇌ 2-Hydroxyethyl-ThPP + Enzyme N6-(lipoyl)lysine  (intracellular)
   Genes: ANI_1_12014 or ANI_1_1206064 or ANI_1_622094 or ANI_1_1024084 or ANI_1_274064 or ANI_1_852064 or ANI_1_936024

11. R00755, EC 4.1.1.1
   H(+) + acetaldehyde + Thiamine diphosphate ⇌ 2-Hydroxyethyl-ThPP  (intracellular)
   Genes: ANI_1_1024084 or ANI_1_936024

12. pyruvate:thiamin diphosphate acetaldehydetransferase (decarboxylating), EC 1.2.4.1, 2.2.1.6, 4.1.1.1
   H(+) + H(+) + pyruvate + Thiamine diphosphate ⇌ CO(2) + 2-Hydroxyethyl-ThPP  (intracellular)
   Genes: ANI_1_1024084 or ANI_1_936024 or ANI_1_12014 or ANI_1_1206064 or ANI_1_622094 or ANI_1_346184 or ANI_1_594144 or ANI_1_274064 or ANI_1_852064

13. ATP:oxaloacetate carboxy-lyase (transphosphorylating;phosphoenolpyruvate-forming), EC 4.1.1.49
   CO(2) + ADP + phosphoenolpyruvate ⇌ ATP + oxaloacetate  (intracellular)
   Genes: ANI_1_358094

14. GTP:oxaloacetate carboxy-lyase (adding GTP;phosphoenolpyruvate-forming), EC 4.1.1.32
   H(+) + oxaloacetate + GTP ⇌ CO(2) + GDP(2-) + phosphoenolpyruvate  (intracellular)
   Genes: ANI_1_358094

15. pyruvate:ferredoxin 2-oxidoreductase (CoA-acetylating), EC 1.2.7.-, 1.2.7.1
   H(+) + CO(2) + reduced ferredoxin + acetyl-CoA(4-) ⇌ CoA + oxidized ferredoxin + pyruvate  (intracellular)
   Genes: ANI_1_12014 or ANI_1_1206064 or ANI_1_274064 or ANI_1_622094 or ANI_1_852064

16. (S)-Lactate:NAD+ oxidoreductase, EC 1.1.1.27
   H(+) + NADH(2-) + pyruvate ⇌ (S)-lactate + NAD(+)  (intracellular)
   Genes: ANI_1_2114184 or ANI_1_346124

17. ethanol:NAD+ oxidoreductase, EC 1.1.1.1, 1.1.1.6, 1.1.1.71, 1.1.1.78
   H(+) + NADH(2-) + acetaldehyde ⇌ ethanol + NAD(+)  (intracellular)
   Genes: ANI_1_1638014 or ANI_1_212154 or ANI_1_58174

18. Ethanol:NADP+ oxidoreductase, EC 1.1.1.1, 1.1.1.184, 1.1.1.191, 1.1.1.2, 1.1.1.21, 1.1.1.215, 1.1.1.263, 1.1.1.265, 1.1.1.283, 1.1.1.71, 1.1.1.72, 1.1.1.79, 1.1.1.91
   H(+) + NADPH + acetaldehyde ⇌ ethanol + NADP(+)  (intracellular)
   Genes: ANI_1_1638014 or ANI_1_212154 or ANI_1_58174

19. ethanol:cytochrome c oxidoreductase, EC 1.1.2.8
   2 H(+) + 2 ferrocytochrome c + acetaldehyde ⇌ 2 ferricytochrome c + ethanol  (intracellular)
   Genes: ANI_1_1638014 or ANI_1_212154 or ANI_1_58174

20. ethanol:cytochrome c oxidoreductase, EC 1.1.2.7
   2 H(+) + 2 a reduced cytochrome cL + acetaldehyde ⇌ ethanol + 2 Cytochrome cL  (intracellular)
   Genes: ANI_1_1638014 or ANI_1_212154 or ANI_1_58174

21. enzyme N6-(dihydrolipoyl)lysine:NAD+ oxidoreductase, EC 1.8.1.4
   H(+) + NADH(2-) + Enzyme N6-(lipoyl)lysine ⇌ dihydrolipoylprotein + NAD(+)  (intracellular)
   Genes: ANI_1_852064 or ANI_1_1482094 or ANI_1_826184 or ANI_1_1232084 or ANI_1_1234084 or ANI_1_400114 or ANI_1_1024084 or ANI_1_12014 or ANI_1_1206064 or ANI_1_274064 or ANI_1_622094 or ANI_1_936024

22. ATP:pyruvate 2-O-phosphotransferase, EC 2.7.1.40
   pyruvate + ATP ⇌ H(+) + ADP + phosphoenolpyruvate  (intracellular)
   Genes: ANI_1_1126064 or ANI_1_746084

23. 2-phospho-D-glycerate hydro-lyase (phosphoenolpyruvate-forming), EC 4.2.1.11
   H2O + phosphoenolpyruvate ⇌ 2-phospho-D-glycerate  (intracellular)
   Genes: ANI_1_828164

24. 2-Phospho-D-glycerate 2,3-phosphomutase, EC 5.4.2.1, 5.4.2.4
   3-phospho-D-glycerate ⇌ 2-phospho-D-glycerate  (intracellular)
   Genes: ANI_1_420144 or ANI_1_818144 or ANI_1_974104

25. ITP:oxaloacetate carboxy-lyase (adding ITP; phosphoenolpyruvate-forming), EC 4.1.1.32, 4.1.1.49
   H(+) + CO(2) + phosphoenolpyruvate + IDP ⇌ ITP(3-) + oxaloacetate  (intracellular)
   Genes: ANI_1_358094

26. ATP:D-fructose-6-phosphate 1-phosphotransferase, EC 2.7.1.11
   H(+) + D-fructofuranose 1,6-bisphosphate(4-) + ADP ⇌ ATP + beta-D-fructofuranose 6-phosphate(2-)  (intracellular)
   Genes: ANI_1_204164 or ANI_1_884184

27. D-Fructose-1,6-bisphosphate 1-phosphohydrolase, EC 3.1.3.11
   H2O + D-fructofuranose 1,6-bisphosphate(4-) ⇌ beta-D-fructofuranose 6-phosphate(2-) + phosphate  (intracellular)
   Genes: ANI_1_884184 or ANI_1_204164

28. alpha-D-Glucose 6-phosphate ketol-isomerase, EC 5.3.1.9
   beta-D-fructofuranose 6-phosphate(2-) ⇌ alpha-D-glucose 6-phosphate(2-)  (intracellular)
   Genes: ANI_1_754144

29. alpha-D-Glucose 1-phosphate 1,6-phosphomutase, EC 5.4.2.10, 5.4.2.2, 5.4.2.5, 5.4.2.6, 5.4.2.8
   alpha-D-glucose 6-phosphate(2-) ⇌ alpha-D-glucose 1-phosphate(2-)  (intracellular)
   Genes: ANI_1_1068024 or ANI_1_1946064

30. alpha-D-Glucose 6-phosphate ketol-isomerase, EC 5.1.3.15, 5.3.1.9
   alpha-D-glucose 6-phosphate(2-) ⇌ beta-D-glucose 6-phosphate(2-)  (intracellular)
   Genes: ANI_1_754144 or ANI_1_688184

31. D-glucose-6-phosphate aldose-ketose-isomerase, EC 5.3.1.9
   beta-D-fructofuranose 6-phosphate(2-) ⇌ beta-D-glucose 6-phosphate(2-)  (intracellular)
   Genes: ANI_1_754144

32. ATP:beta-D-glucose 6-phosphotransferase, EC 2.7.1.1, 2.7.1.2
   H(+) + beta-D-glucose 6-phosphate(2-) + ADP ⇌ beta-D-glucose + ATP  (intracellular)
   Genes: ANI_1_1030104 or ANI_1_1984024 or ANI_1_66114

33. D-glucose 1-epimerase, EC 5.1.3.3
   beta-D-glucose ⇌ alpha-D-glucose  (intracellular)
   Genes: ANI_1_2584094

34. ATP:alpha-D-glucose 6-phosphotransferase, EC 2.7.1.1, 2.7.1.2
   H(+) + alpha-D-glucose 6-phosphate(2-) + ADP ⇌ ATP + alpha-D-glucose  (intracellular)
   Genes: ANI_1_1030104 or ANI_1_1984024 or ANI_1_66114

35. alpha-D-Glucose 6-phosphate phosphohydrolase, EC 3.1.3.9
   H2O + alpha-D-glucose 6-phosphate(2-) ⇌ phosphate + alpha-D-glucose  (intracellular)
   Genes: ANI_1_1030104 or ANI_1_1984024 or ANI_1_66114

36. Polyphosphate:D-glucose 6-phosphotransferase, EC 2.7.1.63
   an oligophosphate + alpha-D-glucose ⇌ an oligophosphate + alpha-D-glucose 6-phosphate(2-)  (intracellular)
   Genes: ANI_1_1030104 or ANI_1_1984024 or ANI_1_66114

37. Polyphosphate:D-glucose 6-phosphotransferase, EC 2.7.1.63
   beta-D-glucose + an oligophosphate ⇌ an oligophosphate + beta-D-glucose 6-phosphate(2-)  (intracellular)
   Genes: ANI_1_1030104 or ANI_1_1984024 or ANI_1_66114

38. ADP:D-glucose 6-phosphotransferase, EC 2.7.1.147
   H(+) + AMP + beta-D-glucose 6-phosphate(2-) ⇌ beta-D-glucose + ADP  (intracellular)
   Genes: ANI_1_1030104 or ANI_1_1984024 or ANI_1_66114

39. ADP:D-glucose 6-phosphotransferase, EC 2.7.1.147
   H(+) + AMP + alpha-D-glucose 6-phosphate(2-) ⇌ ADP + alpha-D-glucose  (intracellular)
   Genes: ANI_1_1030104 or ANI_1_1984024 or ANI_1_66114

40. ADP:D-fructose-6-phosphate 1-phosphotransferase, EC 2.7.1.146
   H(+) + AMP + D-fructofuranose 1,6-bisphosphate(4-) ⇌ ADP + beta-D-fructofuranose 6-phosphate(2-)  (intracellular)
   Genes: ANI_1_204164 or ANI_1_884184

41. ATP:3-phospho-D-glycerate 1-phosphotransferase, EC 2.7.2.3
   3-phosphonato-D-glyceroyl phosphate(4-) + ADP ⇌ 3-phospho-D-glycerate + ATP  (intracellular)
   Genes: ANI_1_332074